One subsystem of 1899017.0 (lanl/friendlyNets), a genome-scale metabolic model of Candidatus Melainabacteria bacterium MEL.A1: 3 reactions and 3 genes.
The model file names no subsystems; reactions are grouped by the subsystem or pathway that their identifiers have in BiGG, VMH, KEGG or MetaCyc, so a group may be only a fragment of its pathway.

reaction | equation | compartment | EC | gene rule | PMID
UDP-N-acetylmuramate:L-alanine ligase (ADP-forming) | UDP-MurNAc + ATP + L-Alanine → UDP-N-acetylmuramoyl-L-alanine + ADP + Phosphate + H+ | cytosol | 6.3.2.8 | AOR39439.1 | -
UDP-N-acetylmuramoyl-L-alanine:D-glutamate ligase(ADP-forming) | D-Glutamate + ATP + UDP-N-acetylmuramoyl-L-alanine → ADP + Phosphate + H+ + UDP-N-acetylmuramoyl-L-alanyl-D-glutamate | cytosol | 6.3.2.9 | AOR38120.1 | -
glutamate racemase | L-Glutamate ⇌ D-Glutamate | cytosol | 5.1.1.3 | AOR39215.1 | -

Subsystem: D-Glutamine and D-glutamate metabolism